One subsystem of ModelinRefCondition_glu5sa_c (bgoli/cbmpy-dev), a genome-scale metabolic model of an organism or community that the file does not name: 40 reactions.
The model file names no subsystems; reactions are grouped by the subsystem or pathway that their identifiers have in BiGG, VMH, KEGG or MetaCyc, so a group may be only a fragment of its pathway.

- ATP + H+ + Nicotinate D-ribonucleotide <-> Diphosphate + Deamino-NAD+ in the cytosol. nicotinate-nucleotide adenylyltransferase reversible (EC 2.7.7.1, 2.7.7.18), no gene assigned.
- H2O + AMP -> Phosphate + Adenosine in the cytosol. 5'-nucleotidase (AMP) (EC 3.1.3.5), no gene assigned.
- Phosphate + Adenosine <-> Adenine + alpha-D-Ribose 1-phosphate in the cytosol. purine-nucleoside phosphorylase (Adenosine) (EC 2.4.2.1), no gene assigned.
- Adenine + 5-Phospho-alpha-D-ribose 1-diphosphate -> Diphosphate + AMP in the cytosol. adenine phosphoribosyltransferase (EC 2.4.2.7, 2.4.2.8), no gene assigned.
- UDP + Reduced thioredoxin -> H2O + dUDP + Oxidized thioredoxin in the cytosol. ribonucleoside-diphosphate reductase (UDP) (EC 1.17.4.1), no gene assigned.
- ATP + dUDP <-> ADP + dUTP in the cytosol. nucleoside-diphosphate kinase (ATP_dUDP) (EC 2.7.4.6), no gene assigned.
- ATP + dUMP <-> ADP + dUDP in the cytosol. uridylate kinase (dUMP) (EC 2.7.4.13, 2.7.4.4, 2.7.4.9), no gene assigned.
- 5,10-Methylenetetrahydrofolate + dUMP -> 7,8-Dihydrofolate + dTMP in the cytosol. thymidylate synthase (EC 2.1.1.45), no gene assigned.
- ATP + dTMP <-> ADP + dTDP in the cytosol. dTMP kinase (EC 2.7.4.12, 2.7.4.13, 2.7.4.9), no gene assigned.
- ATP + dTDP <-> ADP + dTTP in the cytosol. nucleoside-diphosphate kinase (ATP_dTDP) (EC 2.7.4.6), no gene assigned.
- ATP + UDP <-> ADP + UTP in the cytosol. nucleoside-diphosphate kinase (ATP_UDP) (EC 2.7.4.6), no gene assigned.
- H2O + UTP -> H+ + Diphosphate + UMP in the cytosol. Nucleoside triphosphate pyrophosphorylase (utp) (EC 3.6.1.8, 3.6.1.9), no gene assigned.
- ATP + UMP <-> ADP + UDP in the cytosol. UMP kinase (EC 2.7.4.14, 2.7.4.22, 2.7.4.4), no gene assigned.
- ATP + GDP <-> ADP + GTP in the cytosol. nucleoside-diphosphate kinase (ATP_GDP) (EC 2.7.4.6), no gene assigned.
- H+ + GDP + Phosphoenolpyruvate -> GTP + Pyruvate in the cytosol. pyruvate kinase(3) (EC 2.7.1.40), no gene assigned.
- H+ + Phosphoenolpyruvate + UDP -> Pyruvate + UTP in the cytosol. pyruvate kinase(2) (EC 2.7.1.40), no gene assigned.
- GTP -> Diphosphate + 3',5'-Cyclic GMP in the cytosol. guanylate cyclase (EC 4.6.1.1, 4.6.1.2), no gene assigned.
- H2O + ADPribose -> 2 H+ + AMP + alpha-D-Ribose 5-phosphate in the cytosol. ADPribose diphosphatase (EC 3.6.1.13), no gene assigned.
- ATP + Thymidine -> ADP + H+ + dTMP in the cytosol. thymidine kinase (ATP_thymidine) (EC 2.7.1.145, 2.7.1.21), no gene assigned.
- ITP + H2O -> IMP + Diphosphate + H+ in the cytosol. Nucleoside triphosphate pyrophosphorylase (itp) (EC 3.6.1.-, 3.6.1.8, 3.6.1.9), no gene assigned.
- GDP + Reduced thioredoxin -> H2O + dGDP + Oxidized thioredoxin in the cytosol. ribonucleoside-diphosphate reductase (GDP) (EC 1.17.4.1), no gene assigned.
- ATP + dGDP <-> ADP + dGTP in the cytosol. nucleoside-diphosphate kinase (ATP_dGDP) (EC 2.7.4.6), no gene assigned.
- H2O + dGTP -> Inorganic triphosphate + Deoxyguanosine in the cytosol. Nucleoside triphosphate tripolyhydrolase (EC 3.1.5.1), no gene assigned.
- ADP + Reduced thioredoxin -> H2O + dADP + Oxidized thioredoxin in the cytosol. ribonucleoside-diphosphate reductase (ADP) (EC 1.17.4.1), no gene assigned.
- ATP + dADP <-> ADP + dATP in the cytosol. nucleoside-diphosphate kinase (ATP_dADP) (EC 2.7.4.6), no gene assigned.
- ATP + CMP <-> ADP + CDP in the cytosol. cytidylate kinase (CMP) (EC 2.7.4.14, 2.7.4.25), no gene assigned.
- ATP + CDP <-> ADP + CTP in the cytosol. nucleoside-diphosphate kinase (ATP_CDP) (EC 2.7.4.6), no gene assigned.
- H2O + CTP -> H+ + Diphosphate + CMP in the cytosol. Nucleoside triphosphate pyrophosphorylase (ctp) (EC 3.6.1.65, 3.6.1.8, 3.6.1.9), no gene assigned.
- H+ + CDP + Phosphoenolpyruvate -> Pyruvate + CTP in the cytosol. pyruvate kinase(4) (EC 2.7.1.40), no gene assigned.
- CDP + Reduced thioredoxin -> H2O + dCDP + Oxidized thioredoxin in the cytosol. ribonucleoside-diphosphate reductase (CDP) (EC 1.17.4.1), no gene assigned.
- ATP + dCDP <-> ADP + dCTP in the cytosol. nucleoside-diphosphate kinase (ATP_dCDP) (EC 2.7.4.6), no gene assigned.
- H+ + H2O + dCTP -> Ammonium + dUTP in the cytosol. dCTP deaminase (EC 3.5.4.13), no gene assigned.
- H2O + CMP -> Phosphate + Cytidine in the cytosol. 5'-nucleotidase (CMP) (EC 3.1.3.5, 3.1.3.91), no gene assigned.
- ATP + AMP <-> 2 ADP in the cytosol. adenylate kinase (EC 2.7.4.3), no gene assigned.
- H2O + GTP -> H+ + Diphosphate + GMP in the cytosol. Nucleoside triphosphate pyrophosphorylase (gtp) (EC 3.6.1.-, 3.6.1.8, 3.6.1.9), no gene assigned.
- ATP + GMP <-> ADP + GDP in the cytosol. guanylate kinase (GMP_ATP) (EC 2.7.4.8), no gene assigned.
- ATP -> Diphosphate + 3',5'-Cyclic AMP, Adenosine 3[-,5[-cyclic monophosphate, Cyclic adenylic acid in the cytosol. adenylate cyclase (EC 4.6.1.1), no gene assigned.
- H2O + AMP -> alpha-D-Ribose 5-phosphate + Adenine in the cytosol. AMP nucleosidase (EC 3.2.2.4), no gene assigned.
- H+ + H2O + Cytosine -> Ammonium + Uracil in the cytosol. Cytosine deaminase (EC 3.5.4.1), no gene assigned.
- 5-Phospho-alpha-D-ribose 1-diphosphate + Uracil -> Diphosphate + UMP in the cytosol. uracil phosphoribosyltransferase (EC 2.4.2.9), no gene assigned.

Subsystem: Nucleotide Salvage Pathway